Path2Models BMID000000140452: Galactose metabolism
Organism: Salmonella agona (strain SL483)
29 reactions and 37 genes.
The model assigns no subsystems; reactions are grouped by the KEGG pathway of their KEGG reaction, so a group may be only a fragment of its pathway. Arrows are two-way because the pipeline did not curate directions.

1. alpha-D-Glucose 1-phosphate 1,6-phosphomutase, EC 5.4.2.10, 5.4.2.2, 5.4.2.5, 5.4.2.6, 5.4.2.8
   alpha-D-glucose 6-phosphate(2-) <-> alpha-D-glucose 1-phosphate(2-)  (intracellular)
   Genes: SeAg_B0745 or MetaCyc_GH9O_2836_MONOMER

2. UTP:alpha-D-glucose-1-phosphate uridylyltransferase, EC 2.7.7.9
   H(+) + diphosphate(3-) + UDP-D-glucose(2-) <-> H(+) + UTP (3-) + alpha-D-glucose 1-phosphate(2-)  (intracellular)
   Genes: SeAg_B1393 or SeAg_B2223 or MetaCyc_GH9O_930_MONOMER or MetaCyc_GH9O_1487_MONOMER

3. UDP-glucose:alpha-D-galactose-1-phosphate uridylyltransferase, EC 2.7.7.12
   alpha-D-galactose 1-phosphate(2-) + UDP-D-glucose(2-) <-> alpha-D-glucose 1-phosphate(2-) + UDP-alpha-D-galactose  (intracellular)
   Genes: SeAg_B0811 or MetaCyc_GH9O_2743_MONOMER

4. UDP-glucose 4-epimerase, EC 5.1.3.2
   UDP-D-glucose(2-) <-> UDP-alpha-D-galactose  (intracellular)
   Genes: SeAg_B0812 or MetaCyc_GH9O_2742_MONOMER

5. UTP:alpha-D-galactose-1-phosphate uridylyltransferase, EC 2.7.7.10
   H(+) + diphosphate(3-) + UDP-alpha-D-galactose <-> H(+) + UTP (3-) + alpha-D-galactose 1-phosphate(2-)  (intracellular)
   Genes: SeAg_B0811 or MetaCyc_GH9O_2743_MONOMER

6. ATP:D-galactose 1-phosphotransferase, EC 2.7.1.6
   H(+) + alpha-D-galactose 1-phosphate(2-) + ADP <-> ATP + D-galactopyranose  (intracellular)
   Genes: SeAg_B0810

7. R03634, EC 3.2.1.22
   raffinose + D-galactopyranose <-> stachyose + H2O  (intracellular)
   Genes: SeAg_B4562

8. R05549, EC 3.2.1.22
   melibiose + D-galactopyranose <-> manninotriose + H2O  (intracellular)
   Genes: SeAg_B4562

9. Raffinose galactohydrolase, EC 3.2.1.22
   H2O + raffinose <-> sucrose + D-galactopyranose  (intracellular)
   Genes: SeAg_B4562

10. Galactosylglycerol galactohydrolase, EC 3.2.1.22
   H2O + 3-beta-D-galactosyl-sn-glycerol <-> alditol + D-galactopyranose  (intracellular)
   Genes: SeAg_B4562

11. Epimelibiose galactohydrolase, EC 3.2.1.22
   H2O + Epimelibiose <-> D-mannopyranose + D-galactopyranose  (intracellular)
   Genes: SeAg_B4562

12. Melibiitol galactohydrolase, EC 3.2.1.22
   H2O + 1-O-β-D-glucopyranosyl-D-mannitol <-> D-glucitol + D-galactopyranose  (intracellular)
   Genes: SeAg_B4562

13. 3-O-alpha-D-Galactosyl-1D-myo-inositol galactohydrolase, EC 3.2.1.22
   H2O + alpha-D-galactosyl-(1->3)-1D-myo-inositol <-> myo-inositol + D-galactopyranose  (intracellular)
   Genes: SeAg_B4562

14. melibiose galactohydrolase, EC 3.2.1.20, 3.2.1.22
   melibiose + H2O <-> D-glucopyranose + D-galactopyranose  (intracellular)
   Genes: SeAg_B4562

15. sucrose glucohydrolase, EC 3.2.1.10, 3.2.1.20, 3.2.1.26, 3.2.1.48
   sucrose + H2O <-> beta-D-fructofuranose + D-glucopyranose  (intracellular)
   Genes: SeAg_B0440 or SeAg_B4250

16. UTP:D-Tagatose 6-phosphate 1-phosphotransferase, EC 2.7.1.11
   2 H(+) + D-tagatose 1,6-bisphosphate + UDP <-> UTP (3-) + D-tagatofuranose 6-phosphate(2-)  (intracellular)
   Genes: SeAg_B1845 or SeAg_B4308

17. Galactitol-1-phosphate:NAD oxidoreductase, EC 1.1.1.-, 1.1.1.251
   H(+) + NADH(2-) + D-tagatofuranose 6-phosphate(2-) <-> galactitol 1-phosphate + NAD(+)  (intracellular)
   Genes: SeAg_B3448 or MetaCyc_GH9O_4061_MONOMER

18. Protein-N(pai)-phosphohistidine:sugar N(pai)-phosphotransferase, EC 2.7.1.69
   2 H(+) + galactitol 1-phosphate + Protein histidine <-> galactitol + Protein N(pi)-phospho-L-histidine  (intracellular)
   Genes: SeAg_B1545 or SeAg_B1547 or SeAg_B1548 or SeAg_B3445 or SeAg_B3446 or SeAg_B3447 or SeAg_B4008 or SeAg_B4009 or SeAg_B4010

19. ATP:D-tagatose-6-phosphate 1-phosphotransferase, EC 2.7.1.11, 2.7.1.144, 2.7.1.145, 2.7.1.56
   H(+) + D-tagatose 1,6-bisphosphate + ADP <-> ATP + D-tagatofuranose 6-phosphate(2-)  (intracellular)
   Genes: SeAg_B1845 or SeAg_B4308 or MetaCyc_GH9O_2011_MONOMER

20. CTP:D-Tagatose 6-phosphate 1-phosphotransferase, EC 2.7.1.11
   2 H(+) + D-tagatose 1,6-bisphosphate + CDP <-> CTP(3-) + D-tagatofuranose 6-phosphate(2-)  (intracellular)
   Genes: SeAg_B1845 or SeAg_B4308

21. ITP:D-Tagatose 6-phosphate 1-phosphotransferase, EC 2.7.1.11
   2 H(+) + D-tagatose 1,6-bisphosphate + IDP <-> ITP(3-) + D-tagatofuranose 6-phosphate(2-)  (intracellular)
   Genes: SeAg_B1845 or SeAg_B4308

22. UDP-D-galactopyranose furanomutase, EC 5.4.99.9
   UDP-alpha-D-galactose <-> UDP-alpha-D-galactofuranose  (intracellular)
   Genes: MetaCyc_GH9O_2810_MONOMER

23. ATP:alpha-D-glucose 6-phosphotransferase, EC 2.7.1.1, 2.7.1.2
   H(+) + alpha-D-glucose 6-phosphate(2-) + ADP <-> ATP + alpha-D-glucose  (intracellular)
   Genes: SeAg_B2546

24. alpha-D-Glucose 6-phosphate phosphohydrolase, EC 3.1.3.9
   H2O + alpha-D-glucose 6-phosphate(2-) <-> phosphate + alpha-D-glucose  (intracellular)
   Genes: SeAg_B2546

25. D-tagatose 1,6-bisphosphate D-glyceraldehyde-3-phosphate-lyase (glycerone-phosphate-forming), EC 4.1.2.40
   D-tagatose 1,6-bisphosphate <-> D-glyceraldehyde 3-phosphate + glycerone phosphate  (intracellular)
   Genes: SeAg_B3443 or SeAg_B3444 or MetaCyc_GH9O_4053_MONOMER

26. 2-dehydro-3-deoxy-D-galactonate-6-phosphate D-glyceraldehyde-3-phosphate-lyase (pyruvate-forming), EC 4.1.2.21
   pyruvate + D-glyceraldehyde 3-phosphate <-> 6-phosphonato-2-dehydro-3-deoxy-D-galactate(3-)  (intracellular)
   Genes: MetaCyc_GH9O_4756_MONOMER

27. ATP:2-dehydro-3-deoxy-galactonokinase, EC 2.7.1.58
   H(+) + ADP + 6-phosphonato-2-dehydro-3-deoxy-D-galactate(3-) <-> 2-dehydro-3-deoxy-D-galactonate + ATP  (intracellular)
   Genes: MetaCyc_GH9O_4757_MONOMER

28. D-Galactonate hydro-lyase, EC 4.2.1.6
   D-galactonate <-> 2-dehydro-3-deoxy-D-galactonate + H2O  (intracellular)
   Genes: MetaCyc_GH9O_4755_MONOMER

29. N-acetyl-D-galactosamine 6-phosphate amidohydrolase, EC 3.5.1.25
   H2O + N-acetyl-D-galactosamine 6-phosphate <-> acetate + D-galactosamine 6-phosphate  (intracellular)
   Genes: MetaCyc_GH9O_2856_MONOMER